Peptidoglycan biosynthesis in Gardnerella vaginalis
Subsystem of 2702.524 (emmamglass/bacterialvaginosis_interactions), a genome-scale metabolic model of Gardnerella vaginalis. It holds 8 reactions and 6 genes.
The model file names no subsystems; reactions are grouped by the subsystem or pathway that their identifiers have in BiGG, VMH, KEGG or MetaCyc, so a group may be only a fragment of its pathway.
The model names genes by KEGG entries, such as lje:BUE77_02575. These are probably homologs, not this organism's own genes.

reaction | equation | compartment | EC | gene rule | PMID
rxn03901_c: Undecaprenyl-diphosphate phosphohydrolase | Bactoprenyl diphosphate + H2O → Undecaprenylphosphate + Phosphate + 2 H+ | cytosol | 3.6.1.27 | lje:BUE77_02575 | -
rxn03903_c: Udpmurac(Oyl-L-Ala-D-Gamma-Glu-L-Lys-D-Ala-D-Ala):Undecaprenyl-Phosphate Phospho-N-Acetylmuramoyl-Pentapeptide-Transferase | UDPMurAc(oyl-L-Ala-D-gamma-Glu-L-Lys-D-Ala-D-Ala) + Undecaprenylphosphate ⇌ MurAc(oyl-L-Ala-D-gamma-Glu-L-Lys-D-Ala-D-Ala)-diphospho- undecaprenol + UMP | cytosol | 2.7.8.13 | gvh:HMPREF9231_1086 | -
rxn03904_c: Udp-N-Acetylmuramoyl-L-Alanyl-Gamma-D-Glutamyl-Meso-2,6-Diaminopimeloyl-D-Alanyl-D-Alanine:Undecaprenyl-Phosphate Phospho-N-Acetylmuramoyl-Pentapeptide-Transferase | Undecaprenylphosphate + UDP-N-acetylmuramoyl-L-alanyl-D-glutamyl-6-carboxy-L-lysyl-D-alanyl- D-alanine ⇌ UMP + Undecaprenyl-diphospho-N-acetylmuramoyl-L-alanyl-D-glutamyl-meso-2-6-diaminopimeloyl-D-alanyl-D-alanine | cytosol | 2.7.8.13 | gvh:HMPREF9231_1086 | -
rxn03408_c: Udp-N-Acetyl-D-Glucosamine:Undecaprenyl-Diphospho-N-Acetylmuramoyl-L-Alanyl-Gamma-D-Glutamyl-Meso-2,6-Diaminopimeloyl-D-Alanyl-D-Alanine 4-Beta-N-Acetylglucosaminlytransferase | Undecaprenyl-diphospho-N-acetylmuramoyl-L-alanyl-D-glutamyl-meso-2-6-diaminopimeloyl-D-alanyl-D-alanine + UDP-N-acetylglucosamine ⇌ Undecaprenyl-diphospho-N-acetylmuramoyl--N-acetylglucosamine-L-ala-D-glu-meso-2-6-diaminopimeloyl-D-ala-D-ala + UDP | cytosol | 2.4.1.227 | lxy:O159_16300 or gvh:HMPREF9231_1083 | -
rxn03933_c: Udp-N-Acetyl-D-Glucosamine:N-Acetyl-Alpha-D-Muramyl(Oyl-L-Ala-Gamma-D-Glu-L-Lys-D-Ala-D-Ala)-Diphosphoundecaprenol 4-Beta-N-Acetylglucosaminlytransferase | MurAc(oyl-L-Ala-D-gamma-Glu-L-Lys-D-Ala-D-Ala)-diphospho- undecaprenol + UDP-N-acetylglucosamine ⇌ Undecaprenyl-diphospho-N-acetylmuramoyl-(N-acetylglucosamine)-L-alanyl-gamma-D-glutamyl-L-lysyl-D-alanyl-D-alanine + UDP | cytosol | 2.4.1.227 | lxy:O159_16300 or gvh:HMPREF9231_1083 | -
rxn03140_c: Udp-N-Acetylmuramoyl-L-Alanyl-D-Glutamyl-L-Lysine:Alanyl-D-Alanine Ligase (Adp-Forming) | UDP-N-acetylmuramoyl-L-alanyl-D-glutamyl-L-lysine + ATP + Ala-Ala ⇌ UDP-N-acetylmuramoyl-L-alanyl-D-glutamyl-L-lysyl-D-alanyl-D-alanine + ADP + Phosphate + H+ | cytosol | 6.3.2.10 | slac:SKTS_14590 or gvh:HMPREF9231_1087 | -
rxn02010_c: UDP-N-acetylmuramoyl-L-alanyl-D-glutamate:L-lysine ligase | ATP + L-Lysine + UDP-N-acetylmuramoyl-L-alanyl-D-glutamate → UDP-N-acetylmuramoyl-L-alanyl-gamma-D-glutamyl-L-lysine + ADP + Phosphate + H+ | cytosol | 6.3.2.7 | - | -
rxn03141_c: UDP-N-acetylmuramoyl-L-alanyl-D-glutamyl-L-lysine:alanyl-D-alanine | ATP + Ala-Ala + UDP-N-acetylmuramoyl-L-alanyl-gamma-D-glutamyl-L-lysine → UDPMurAc(oyl-L-Ala-D-gamma-Glu-L-Lys-D-Ala-D-Ala) + ADP + Phosphate + H+ | cytosol | 6.3.2.10 | - | -